One subsystem of ecModel_batch (SysBioChalmers/EnzymeConstrained_humanModels), a genome-scale metabolic model of Homo sapiens: 10 reactions and 6 genes.

1. Retinyl Ester Hydrolase (11-Cis)
   fatty acid-retinol pool + H2O => 11-cis-retinol + H+ + R Total 2 Position  (cytosol)

2. RE1905, EC 2.5.1.18
   11-cis-retinal + H+ + NADPH + O2 => 4-OH-9-cis-retinal + H2O + NADP+  (cytosol)

3. Retinol Dehydrogenase (9-Cis, NADPH) (arm)
   9-cis-retinol + NADP+ => pmet_RDH2a  (cytosol)
   Genes: RDH11 or RDH8 or RDH12 or RDH13 or RDH14

4. Retinol Dehydrogenase (9-Cis, NADPH) (No1)
   0.15432 prot_Q8TC12 [extracellular] + pmet_RDH2a [cytosol] => 9-cis-retinal [cytosol] + H+ [cytosol] + NADPH [cytosol]
   Genes: RDH11

5. RE1906, EC 2.5.1.18
   9-cis-retinal + H+ + NADPH + O2 => 4-OH-retinal + H2O + NADP+  (cytosol)

6. Retinol Dehydrogenase (9-Cis, NADPH) (No2)
   1.1067e-06 prot_Q96NR8 [extracellular] + pmet_RDH2a [cytosol] => 9-cis-retinal [cytosol] + H+ [cytosol] + NADPH [cytosol]
   Genes: RDH12

7. Retinol Dehydrogenase (9-Cis, NADPH) (No3)
   1.1067e-06 prot_Q8NBN7 [extracellular] + pmet_RDH2a [cytosol] => 9-cis-retinal [cytosol] + H+ [cytosol] + NADPH [cytosol]
   Genes: RDH13

8. Retinol Dehydrogenase (9-Cis, NADPH) (No4)
   1.1067e-06 prot_Q9HBH5 [extracellular] + pmet_RDH2a [cytosol] => 9-cis-retinal [cytosol] + H+ [cytosol] + NADPH [cytosol]
   Genes: RDH14

9. Retinol Acyltransferase, EC 2.3.1.76
   retinol + R Total 2 Coenzyme A => CoA + Fatty Acid Retinol  (cytosol)

10. Retinyl Ester Hydrolase (No1)
   H2O [cytosol] + Fatty Acid Retinol [cytosol] + 3.1095e-08 prot_P41247 [extracellular] => H+ [cytosol] + retinol [cytosol] + R Total 2 Position [cytosol]
   Genes: PNPLA4

Subsystem: Vitamin A metabolism